# Degradation of aromatic compounds - Croceicoccus naphthovorans
KEGG pathway cna01220
Organism: Croceicoccus naphthovorans (Prokaryotes > Bacteria > Alphaproteobacteria > Croceicoccus)
Projected from a reference pathway through KEGG orthologs, so not all of it need apply to this organism.
Only part of this genome's gene assignments is listed here.
Class: Pathway map

[Catechol meta-cleavage, catechol => acetyl-CoA / 4-methylcatechol => propanoyl-CoA (module M00569, complete in this genome)]
Step 1: Catechol => 2-Hydroxymuconate semialdehyde. Catechol + Oxygen <=> 2-Hydroxymuconate semialdehyde (R00816, EC 1.13.11.2). Catalysed by catechol 2,3-dioxygenase: AB433_18145.
Step 2: 2-Hydroxymuconate semialdehyde => 2-Hydroxymuconate. 2-Hydroxymuconate semialdehyde + NAD+ + H2O <=> 2-Hydroxymuconate + NADH + H+ (R02762, EC 1.2.1.85). Catalysed by aminomuconate-semialdehyde/2-hydroxymuconate-6-semialdehyde dehydrogenase: AB433_18135.
Step 3: 2-Hydroxymuconate <=> gamma-Oxalocrotonate (R03966, EC 5.3.2.6). Catalysed by 4-oxalocrotonate tautomerase: AB433_12535, AB433_18110.
Step 4: gamma-Oxalocrotonate => 2-Hydroxy-2,4-pentadienoate. gamma-Oxalocrotonate <=> 2-Hydroxy-2,4-pentadienoate + CO2 (R02602, EC 4.1.1.77). Catalysed by 2-oxo-3-hexenedioate decarboxylase: AB433_18115.
Alternative to steps 2-4: 2-Hydroxymuconate semialdehyde => 2-Hydroxy-2,4-pentadienoate. 2-Hydroxy-2,4-pentadienoate + Formate <=> 2-Hydroxymuconate semialdehyde + H2O (R02604, EC 3.7.1.9). Catalysed by 2-hydroxymuconate-semialdehyde hydrolase: AB433_18150.
Step 5: 2-Hydroxy-2,4-pentadienoate => 4-Hydroxy-2-oxopentanoate. 2-Hydroxy-2,4-pentadienoate + H2O <=> 4-Hydroxy-2-oxopentanoate (R02601, EC 4.2.1.80). Catalysed by 2-keto-4-pentenoate hydratase: AB433_18130.
Step 6: 4-Hydroxy-2-oxopentanoate => Pyruvate + Acetaldehyde. Acetaldehyde + Pyruvate <=> 4-Hydroxy-2-oxopentanoate (R00750, EC 4.1.3.39). Catalysed by 4-hydroxy 2-oxovalerate aldolase: AB433_18120.
Step 7: Acetaldehyde => Acetyl-CoA. Acetaldehyde + CoA + NAD+ <=> Acetyl-CoA + NADH + H+ (R00228, EC 1.2.1.10). Catalysed by acetaldehyde dehydrogenase: AB433_18125.
Step 8: New starting compound: 4-Methylcatechol => 2-Hydroxy-5-methyl-cis,cis-muconic semialdehyde. 4-Methylcatechol + Oxygen <=> 2-Hydroxy-5-methyl-cis,cis-muconic semialdehyde (R05295, EC 1.13.11.2). Catalysed by catechol 2,3-dioxygenase: AB433_18145.
Step 9: 2-Hydroxy-5-methyl-cis,cis-muconic semialdehyde => 2-Hydroxy-5-methyl-cis,cis-muconate. 2-Hydroxy-5-methyl-cis,cis-muconic semialdehyde + NAD+ + H2O <=> 2-Hydroxy-5-methyl-cis,cis-muconate + NADH + H+ (R05353, EC 1.2.1.85). Catalysed by aminomuconate-semialdehyde/2-hydroxymuconate-6-semialdehyde dehydrogenase: AB433_18135.
Step 10: 2-Hydroxy-5-methyl-cis,cis-muconate <=> 2-Oxo-5-methyl-cis-muconate (R05389, EC 5.3.2.6). Catalysed by 4-oxalocrotonate tautomerase: AB433_12535, AB433_18110.
Step 11: 2-Oxo-5-methyl-cis-muconate => 2-Hydroxy-cis-hex-2,4-dienoate. 2-Oxo-5-methyl-cis-muconate <=> 2-Hydroxy-cis-hex-2,4-dienoate + CO2 (R05374, EC 4.1.1.77). Catalysed by 2-oxo-3-hexenedioate decarboxylase: AB433_18115.
Alternative to steps 9-11: 2-Hydroxy-5-methyl-cis,cis-muconic semialdehyde => 2-Hydroxy-cis-hex-2,4-dienoate. 2-Hydroxy-5-methyl-cis,cis-muconic semialdehyde + H2O <=> Formate + 2-Hydroxy-cis-hex-2,4-dienoate (R05865, EC 3.7.1.9). Catalysed by 2-hydroxymuconate-semialdehyde hydrolase: AB433_18150.
Step 12: 2-Hydroxy-cis-hex-2,4-dienoate => 4-Hydroxy-2-oxohexanoic acid. Reaction R05864.
Step 13: 4-Hydroxy-2-oxohexanoic acid => Pyruvate + Propanal. Reaction R05298.
Step 14: Propanal => Propanoyl-CoA. Reaction R09097.

[Benzoate degradation, benzoate => catechol / methylbenzoate => methylcatechol (module M00551, partly present)]
Step 1: Benzoate => (1R,6S)-1,6-Dihydroxycyclohexa-2,4-diene-1-carboxylate. Benzoate + NADH + H+ + Oxygen <=> (1R,6S)-1,6-Dihydroxycyclohexa-2,4-diene-1-carboxylate + NAD+ (R05621, EC 1.14.12.10). Catalysed by benzoate/toluate 1,2-dioxygenase subunit alpha: AB433_18180; benzoate/toluate 1,2-dioxygenase subunit beta: AB433_18175.
Step 2: (1R,6S)-1,6-Dihydroxycyclohexa-2,4-diene-1-carboxylate => Catechol. (1R,6S)-1,6-Dihydroxycyclohexa-2,4-diene-1-carboxylate + NAD+ <=> Catechol + NADH + CO2 + H+ (R00813, EC 1.3.1.25). Catalysed by dihydroxycyclohexadiene carboxylate dehydrogenase: AB433_18075.
Step 3: New starting compound: Toluate => cis-1,2-Dihydroxy-4-methylcyclohexa-3,5-diene-1-carboxylate. Toluate + Oxygen + NADH + H+ <=> cis-1,2-Dihydroxy-4-methylcyclohexa-3,5-diene-1-carboxylate + NAD+ (R05290, EC 1.14.12.-). Catalysed by benzoate/toluate 1,2-dioxygenase subunit alpha: AB433_18180; benzoate/toluate 1,2-dioxygenase subunit beta: AB433_18175.
Step 4: cis-1,2-Dihydroxy-4-methylcyclohexa-3,5-diene-1-carboxylate => 4-Methylcatechol. cis-1,2-Dihydroxy-4-methylcyclohexa-3,5-diene-1-carboxylate + NAD+ <=> 4-Methylcatechol + CO2 + NADH + H+ (R05292, EC 1.3.1.67). Catalysed by dihydroxycyclohexadiene carboxylate dehydrogenase: AB433_18075.
Step 5: New starting compound: o-Toluate => 1,2-Dihydroxy-6-methylcyclohexa-3,5-dienecarboxylate. o-Toluate + Oxygen + NADH + H+ <=> 1,2-Dihydroxy-6-methylcyclohexa-3,5-dienecarboxylate + NAD+ (R05428, EC 1.14.12.-). Catalysed by benzoate/toluate 1,2-dioxygenase subunit alpha: AB433_18180; benzoate/toluate 1,2-dioxygenase subunit beta: AB433_18175.
Step 6: 1,2-Dihydroxy-6-methylcyclohexa-3,5-dienecarboxylate => 2,3-Dihydroxytoluene. 1,2-Dihydroxy-6-methylcyclohexa-3,5-dienecarboxylate + NAD+ <=> 2,3-Dihydroxytoluene + NADH + CO2 + H+ (R05314, EC 1.3.1.68). Catalysed by dihydroxycyclohexadiene carboxylate dehydrogenase: AB433_18075.
Step 7: New starting compound: m-Methylbenzoate => 1,6-Dihydroxy-5-methylcyclohexa-2,4-dienecarboxylate. m-Methylbenzoate + NADH + Oxygen + H+ <=> 1,6-Dihydroxy-5-methylcyclohexa-2,4-dienecarboxylate + NAD+ (R05665, EC 1.14.12.-). Catalysed by benzoate/toluate 1,2-dioxygenase subunit alpha: AB433_18180; benzoate/toluate 1,2-dioxygenase subunit beta: AB433_18175.
Step 8: 1,6-Dihydroxy-5-methylcyclohexa-2,4-dienecarboxylate => 2,3-Dihydroxytoluene. 1,6-Dihydroxy-5-methylcyclohexa-2,4-dienecarboxylate + NAD+ <=> 2,3-Dihydroxytoluene + CO2 + NADH + H+ (R05309, EC 1.3.1.-). Catalysed by dihydroxycyclohexadiene carboxylate dehydrogenase: AB433_18075.

[Naphthalene degradation, naphthalene => salicylate (module M00534, partly present)]
Step 1: Naphthalene => cis-1,2-Dihydronaphthalene-1,2-diol. Naphthalene + Oxygen + NADH + H+ <=> cis-1,2-Dihydronaphthalene-1,2-diol + NAD+ (R02968, EC 1.14.12.12). Catalysed by naphthalene 1,2-dioxygenase subunit alpha: AB433_10400, AB433_18005.
Step 2: cis-1,2-Dihydronaphthalene-1,2-diol => Naphthalene-1,2-diol. cis-1,2-Dihydronaphthalene-1,2-diol + NAD+ <=> Naphthalene-1,2-diol + NADH + H+ (R04115, EC 1.3.1.29). Catalysed by cis-1,2-dihydro-1,2-dihydroxynaphthalene/dibenzothiophene dihydrodiol dehydrogenase: AB433_18095.
Step 3: Naphthalene-1,2-diol => 2-Hydroxychromene-2-carboxylate. Reaction R04117.
Step 4: 2-Hydroxychromene-2-carboxylate => trans-o-Hydroxybenzylidenepyruvate. trans-o-Hydroxybenzylidenepyruvate <=> 2-Hydroxychromene-2-carboxylate (R05137, EC 5.99.1.4). Catalysed by 2-hydroxychromene-2-carboxylate isomerase: AB433_10405, AB433_18205.
Step 5: trans-o-Hydroxybenzylidenepyruvate => Salicylaldehyde. Salicylaldehyde + Pyruvate <=> trans-o-Hydroxybenzylidenepyruvate + H2O (R05136, EC 4.1.2.45). Catalysed by trans-o-hydroxybenzylidenepyruvate hydratase-aldolase: AB433_00715, AB433_10235, AB433_10410, AB433_18070.
Step 6: Salicylaldehyde => Salicylate. Reaction R02941.

[Further reactions]
trans-Cinnamate => cis-3-(3-Carboxyethenyl)-3,5-cyclohexadiene-1,2-diol. trans-Cinnamate + Oxygen + NADH + H+ <=> cis-3-(3-Carboxyethenyl)-3,5-cyclohexadiene-1,2-diol + NAD+ (R06783, EC 1.14.12.19). Catalysed by 3-phenylpropionate/trans-cinnamate dioxygenase ferredoxin reductase component: AB433_01645, AB433_18080.
Toluene => Benzyl alcohol. Benzyl alcohol + 2 Oxidized ferredoxin + H2O <=> Toluene + Oxygen + 2 Reduced ferredoxin + 2 H+ (R02550, EC 1.14.15.26, 1.14.13.-). Catalysed by toluene monooxygenase electron transfer component: AB433_10445.
cis-4,5-Dihydroxycyclohexa-1(6),2-diene-1,2-dicarboxylate => 4,5-Dihydroxyphthalate. cis-4,5-Dihydroxycyclohexa-1(6),2-diene-1,2-dicarboxylate + NAD+ <=> 4,5-Dihydroxyphthalate + NADH + H+ (R05275, EC 1.3.1.64). Catalysed by phthalate 4,5-cis-dihydrodiol dehydrogenase: AB433_10230.
Toluate => cis-1,2-Dihydroxy-4-methylcyclohexa-3,5-diene-1-carboxylate. Toluate + Oxygen + NADPH + H+ <=> cis-1,2-Dihydroxy-4-methylcyclohexa-3,5-diene-1-carboxylate + NADP+ (R05291, EC 1.14.12.-). Catalysed by benzoate/toluate 1,2-dioxygenase subunit alpha: AB433_18180; benzoate/toluate 1,2-dioxygenase subunit beta: AB433_18175.
cis-1,2-Dihydroxy-4-methylcyclohexa-3,5-diene-1-carboxylate => 4-Methylcatechol. cis-1,2-Dihydroxy-4-methylcyclohexa-3,5-diene-1-carboxylate + NADP+ <=> 4-Methylcatechol + CO2 + NADPH + H+ (R05293, EC 1.3.1.67). Catalysed by dihydroxycyclohexadiene carboxylate dehydrogenase: AB433_18075.
Benzoate => (1R,6S)-1,6-Dihydroxycyclohexa-2,4-diene-1-carboxylate. Benzoate + NADPH + H+ + Oxygen <=> (1R,6S)-1,6-Dihydroxycyclohexa-2,4-diene-1-carboxylate + NADP+ (R05622, EC 1.14.12.10). Catalysed by benzoate/toluate 1,2-dioxygenase subunit alpha: AB433_18180; benzoate/toluate 1,2-dioxygenase subunit beta: AB433_18175.
2,3-Dihydroxytoluene => 2-Hydroxy-6-keto-2,4-heptadienoate. 2,3-Dihydroxytoluene + Oxygen <=> 2-Hydroxy-6-keto-2,4-heptadienoate (R04089, EC 1.13.11.2). Catalysed by catechol 2,3-dioxygenase: AB433_18145.
Toluene => 3-Cresol. Toluene + Oxygen + NADPH + H+ <=> 3-Cresol + NADP+ + H2O (R03562, EC 1.14.13.-). Catalysed by toluene monooxygenase electron transfer component: AB433_10445.
Toluene => 4-Cresol. Toluene + NADH + H+ + Oxygen <=> 4-Cresol + NAD+ + H2O (R05666, EC 1.14.13.236). Catalysed by toluene monooxygenase electron transfer component: AB433_10445.
3-Vinylcatechol => 2-Hydroxy-6-oxoocta-2,4,7-trienoate. 3-Vinylcatechol + Oxygen <=> 2-Hydroxy-6-oxoocta-2,4,7-trienoate (R05404, EC 1.13.11.2). Catalysed by catechol 2,3-dioxygenase: AB433_18145.
2-Hydroxy-6-oxoocta-2,4,7-trienoate => Acrylic acid + 2-Hydroxy-2,4-pentadienoate. 2-Hydroxy-6-oxoocta-2,4,7-trienoate + H2O <=> 2-Hydroxy-2,4-pentadienoate + Acrylic acid (R05362, EC 3.7.1.9). Catalysed by 2-hydroxymuconate-semialdehyde hydrolase: AB433_18150.
3-Ethylcatechol => 2-Hydroxy-6-oxo-octa-2,4-dienoate. 3-Ethylcatechol + Oxygen <=> 2-Hydroxy-6-oxo-octa-2,4-dienoate + H+ (R05416, EC 1.13.11.-). Catalysed by 2,3-dihydroxyethylbenzene 1,2-dioxygenase: AB433_18185.
Phenylpropanoate => cis-3-(Carboxy-ethyl)-3,5-cyclo-hexadiene-1,2-diol. Phenylpropanoate + Oxygen + NADH + H+ <=> cis-3-(Carboxy-ethyl)-3,5-cyclo-hexadiene-1,2-diol + NAD+ (R06782, EC 1.14.12.19). Catalysed by 3-phenylpropionate/trans-cinnamate dioxygenase ferredoxin reductase component: AB433_01645, AB433_18080.
1-Methylnaphthalene => cis-1,2-Dihydroxy-1,2-dihydro-8-methylnaphthalene. 1-Methylnaphthalene + Oxygen + NADH + H+ <=> cis-1,2-Dihydroxy-1,2-dihydro-8-methylnaphthalene + NAD+ (R06909, EC 1.14.12.12). Catalysed by naphthalene 1,2-dioxygenase subunit alpha: AB433_10400, AB433_18005.
cis-1,2-Dihydroxy-1,2-dihydro-8-methylnaphthalene => 1,2-Dihydroxy-8-methylnaphthalene. cis-1,2-Dihydroxy-1,2-dihydro-8-methylnaphthalene + NAD+ <=> 1,2-Dihydroxy-8-methylnaphthalene + NADH + H+ (R06910, EC 1.3.1.29). Catalysed by cis-1,2-dihydro-1,2-dihydroxynaphthalene/dibenzothiophene dihydrodiol dehydrogenase: AB433_18095.
1-Hydroxymethylnaphthalene => 1-Naphthaldehyde. 1-Hydroxymethylnaphthalene + NAD+ <=> 1-Naphthaldehyde + NADH + H+ (R06917, EC 1.1.1.1). Catalysed by S-(hydroxymethyl)glutathione dehydrogenase / alcohol dehydrogenase: AB433_10675, AB433_13440.
(2-Naphthyl)methanol => 2-Naphthaldehyde. (2-Naphthyl)methanol + NAD+ <=> 2-Naphthaldehyde + NADH + H+ (R06927, EC 1.1.1.1). Catalysed by S-(hydroxymethyl)glutathione dehydrogenase / alcohol dehydrogenase: AB433_10675, AB433_13440.
Nitrobenzene => Catechol. Nitrobenzene + Oxygen + NADH + H+ <=> Catechol + Nitrite + NAD+ (R07706, EC 1.14.12.23). Catalysed by naphthalene 1,2-dioxygenase subunit alpha: AB433_10400, AB433_18005.
2-Fluorobenzoate => 6-Fluorocyclohexadiene-cis,cis-1,2-diol-1-carboxylate. 2-Fluorobenzoate + NADH + H+ + Oxygen <=> 6-Fluorocyclohexadiene-cis,cis-1,2-diol-1-carboxylate + NAD+ (R08101, EC 1.14.12.10). Catalysed by benzoate/toluate 1,2-dioxygenase subunit alpha: AB433_18180; benzoate/toluate 1,2-dioxygenase subunit beta: AB433_18175.
3-Fluorobenzoate => 5-Fluorocyclohexadiene-cis,cis-1,2-diol-1-carboxylate. 3-Fluorobenzoate + NADH + H+ + Oxygen <=> 5-Fluorocyclohexadiene-cis,cis-1,2-diol-1-carboxylate + NAD+ (R08109, EC 1.14.12.10). Catalysed by benzoate/toluate 1,2-dioxygenase subunit alpha: AB433_18180; benzoate/toluate 1,2-dioxygenase subunit beta: AB433_18175.
5-Fluorocyclohexadiene-cis,cis-1,2-diol-1-carboxylate => 4-Fluorocatechol. 5-Fluorocyclohexadiene-cis,cis-1,2-diol-1-carboxylate + NAD+ <=> 4-Fluorocatechol + NADH + CO2 + H+ (R08112, EC 1.3.1.25). Catalysed by dihydroxycyclohexadiene carboxylate dehydrogenase: AB433_18075.
4-Fluorobenzoate => 4-Fluorocyclohexadiene-cis,cis-1,2-diol-1-carboxylate. 4-Fluorobenzoate + NADH + H+ + Oxygen <=> 4-Fluorocyclohexadiene-cis,cis-1,2-diol-1-carboxylate + NAD+ (R08110, EC 1.14.12.10). Catalysed by benzoate/toluate 1,2-dioxygenase subunit alpha: AB433_18180; benzoate/toluate 1,2-dioxygenase subunit beta: AB433_18175.
4-Fluorocyclohexadiene-cis,cis-1,2-diol-1-carboxylate => 4-Fluorocatechol. 4-Fluorocyclohexadiene-cis,cis-1,2-diol-1-carboxylate + NAD+ <=> 4-Fluorocatechol + NADH + CO2 + H+ (R08113, EC 1.3.1.25). Catalysed by dihydroxycyclohexadiene carboxylate dehydrogenase: AB433_18075.
2,4-Dinitrotoluene => 4-Methyl-5-nitrocatechol. 2,4-Dinitrotoluene + NADH + Oxygen + H+ <=> 4-Methyl-5-nitrocatechol + NAD+ + Nitrite (R09233, EC 1.14.12.24). Catalysed by naphthalene 1,2-dioxygenase subunit alpha: AB433_10400, AB433_18005.

[Modules complete in this genome]
Catechol meta-cleavage, catechol => acetyl-CoA / 4-methylcatechol => propanoyl-CoA (M00569)
